Model Exported from COBRA Toolbox (hongzhonglu/yeast_GEM_multi_omics_analysis): Fructose and mannose metabolism
Organism: Saccharomyces cerevisiae S288C
10 reactions and 10 genes.

reaction | equation | compartment | EC | gene rule | PMID
mannose-1-phosphate guanylyltransferase | D-mannose 1-phosphate + GTP + H+ -> diphosphate + GDP-alpha-D-mannose | cytoplasm | - | PSA1 | -
phosphomannomutase | D-mannose 1-phosphate <-> D-mannose 6-phosphate | cytoplasm | - | SEC53 | -
mannose-6-phosphate isomerase | D-mannose 6-phosphate <-> D-fructose 6-phosphate | cytoplasm | - | PMI40 | -
6-phosphofructo-2-kinase | ATP + D-fructose 6-phosphate -> ADP + beta-D-fructose 2,6-bisphosphate + H+ | cytoplasm | - | PFK26 or PFK27 | -
fructose-2,6-bisphosphate 2-phosphatase | beta-D-fructose 2,6-bisphosphate + H2O -> D-fructose 6-phosphate + phosphate | cytoplasm | - | YLR345W or FBP26 | -
fructose-1-phosphate kinase | ATP + D-fructose 1-phosphate -> ADP + D-fructose 1,6-bisphosphate + H+ | cytoplasm | - | - | -
2-O-(6-phospho-alpha-D-mannosyl)-D-glycerate 6-phosphomannohydrolase | H2O + 2-O-(6-phospho-alpha-D-mannosyl)-D-glycerate -> D-mannose 6-phosphate + D-Glycerate | cytoplasm | - | AMS1 | -
Alpha-mannosidase (EC 3.2.1.24) (Alpha-D-mannoside mannohydrolase) | H2O + alpha-D-mannoside -> alpha-D-mannopyranose + non glycosylated sugar acceptor | cytoplasm | - | AMS1 | -
ATP:D-fructose-6-phosphate 2-phosphotransferase | ATP + beta-D-Fructose 6-phosphate -> ADP + beta-D-fructose 2,6-bisphosphate + H+ | cytoplasm | - | YLR345W | -
D-glyceraldehyde kinase | ATP + D-glyceraldehyde -> ADP + glyceraldehyde 3-phosphate + H+ | cytoplasm | - | DAK1 or DAK2 | -